AGORA2 Lactobacillus curvatus ERR2221163: Fatty acid synthesis
Organism: Lactobacillus curvatus ERR2221163
64 reactions and 2 genes.
Reactions are grouped by the subsystem they have in other AGORA2 strains.

- 3-Oxodecanoyl-[acyl-carrier protein] + proton + Nicotinamide adenine dinucleotide phosphate - reduced ⇌ (R)-3-Hydroxydecanoyl-[acyl-carrier protein] + Nicotinamide adenine dinucleotide phosphate in the cytoplasm. 3-oxoacyl-[acyl-carrier-protein] reductase (n-C10:0) (EC 1.1.1.100), encoded by ERR2221163.contigs.RAST.CDS.292 or ERR2221163.contigs.RAST.CDS.396. MetaNetX MNXR68183.
- 10-methyl-3-oxo-undecanoyl-ACP + proton + Nicotinamide adenine dinucleotide phosphate - reduced ⇌ 10-methyl-3-hydroxy-undecanoyl-ACP + Nicotinamide adenine dinucleotide phosphate in the cytoplasm. 10-methyl-3-oxo-undecanoyl-ACPNADP+ oxidoreductase (EC 1.1.1.100), encoded by ERR2221163.contigs.RAST.CDS.292 or ERR2221163.contigs.RAST.CDS.396. MetaNetX MNXR27696.
- 3-Oxododecanoyl-[acyl-carrier protein] + proton + Nicotinamide adenine dinucleotide phosphate - reduced ⇌ (R)-3-Hydroxydodecanoyl-[acyl-carrier protein] + Nicotinamide adenine dinucleotide phosphate in the cytoplasm. 3-oxoacyl-[acyl-carrier-protein] reductase (n-C12:0) (EC 1.1.1.100), encoded by ERR2221163.contigs.RAST.CDS.292 or ERR2221163.contigs.RAST.CDS.396. MetaNetX MNXR68184.
- 12-methyl-3-oxo-tridecanoyl-ACP + proton + Nicotinamide adenine dinucleotide phosphate - reduced ⇌ 12-methyl-3-hydroxy-tridecanoyl-ACP + Nicotinamide adenine dinucleotide phosphate in the cytoplasm. 12-methyl-3-oxo-tridecanoyl-ACPNADP+ oxidoreductase (EC 1.1.1.100), encoded by ERR2221163.contigs.RAST.CDS.292 or ERR2221163.contigs.RAST.CDS.396. MetaNetX MNXR27700.
- 3-Oxotetradecanoyl-[acyl-carrier protein] + proton + Nicotinamide adenine dinucleotide phosphate - reduced ⇌ (R)-3-Hydroxytetradecanoyl-[acyl-carrier protein] + Nicotinamide adenine dinucleotide phosphate in the cytoplasm. 3-oxoacyl-[acyl-carrier-protein] reductase (n-C14:0) (EC 1.1.1.100), encoded by ERR2221163.contigs.RAST.CDS.292 or ERR2221163.contigs.RAST.CDS.396. MetaNetX MNXR68185.
- 14-methyl-3-oxo-pentadecanoyl-ACP + proton + Nicotinamide adenine dinucleotide phosphate - reduced ⇌ 14-methyl-3-hydroxy-pentadecanoyl-ACP + Nicotinamide adenine dinucleotide phosphate in the cytoplasm. 14-methyl-3-oxo-pentadecanoyl-ACPNADP+ oxidoreductase (EC 1.1.1.100), encoded by ERR2221163.contigs.RAST.CDS.396 or ERR2221163.contigs.RAST.CDS.292. MetaNetX MNXR27704.
- 3-Oxohexadecanoyl-[acyl-carrier protein] + proton + Nicotinamide adenine dinucleotide phosphate - reduced ⇌ R-3-hydroxypalmitoyl-[acyl-carrier protein] + Nicotinamide adenine dinucleotide phosphate in the cytoplasm. 3-oxoacyl-[acyl-carrier-protein] reductase (n-C16:0) (EC 1.1.1.100), encoded by ERR2221163.contigs.RAST.CDS.396 or ERR2221163.contigs.RAST.CDS.292. MetaNetX MNXR68186.
- 3-Oxooctadecanoyl-[acyl-carrier protein] + proton + Nicotinamide adenine dinucleotide phosphate - reduced ⇌ (R)-3-Hydroxyoctadecanoyl-[acyl-carrier protein] + Nicotinamide adenine dinucleotide phosphate in the cytoplasm. 3-oxoacyl-[acyl-carrier-protein] reductase (n-C18:0) (EC 1.1.1.100), encoded by ERR2221163.contigs.RAST.CDS.396 or ERR2221163.contigs.RAST.CDS.292. MetaNetX MNXR27735.
- 4-methyl-3-oxo-pentanoyl-ACP + proton + Nicotinamide adenine dinucleotide phosphate - reduced ⇌ 4-methyl-3-hydroxy-pentanoyl-ACP + Nicotinamide adenine dinucleotide phosphate in the cytoplasm. 4-methyl-3-oxo-pentanoyl-ACPNADP+ oxidoreductase (EC 1.1.1.100), encoded by ERR2221163.contigs.RAST.CDS.396 or ERR2221163.contigs.RAST.CDS.292. MetaNetX MNXR27684.
- 3-Oxohexanoyl-[acyl-carrier protein] + proton + Nicotinamide adenine dinucleotide phosphate - reduced ⇌ (R)-3-Hydroxyhexanoyl-[acyl-carrier protein] + Nicotinamide adenine dinucleotide phosphate in the cytoplasm. 3-oxoacyl-[acyl-carrier-protein] reductase (n-C6:0) (EC 1.1.1.100), encoded by ERR2221163.contigs.RAST.CDS.396 or ERR2221163.contigs.RAST.CDS.292. MetaNetX MNXR68190.
- 6-methyl-3-oxo-heptanoyl-ACP + proton + Nicotinamide adenine dinucleotide phosphate - reduced ⇌ 6-methyl-3-hydroxy-heptanoyl-ACP + Nicotinamide adenine dinucleotide phosphate in the cytoplasm. 6-methyl-3-oxo-heptanoyl-ACPNADP+ oxidoreductase (EC 1.1.1.100), encoded by ERR2221163.contigs.RAST.CDS.396 or ERR2221163.contigs.RAST.CDS.292. MetaNetX MNXR27688.
- 3-Oxooctanoyl-[acyl-carrier protein] + proton + Nicotinamide adenine dinucleotide phosphate - reduced ⇌ (R)-3-Hydroxyoctanoyl-[acyl-carrier protein] + Nicotinamide adenine dinucleotide phosphate in the cytoplasm. 3-oxoacyl-[acyl-carrier-protein] reductase (n-C8:0) (EC 1.1.1.100), encoded by ERR2221163.contigs.RAST.CDS.396 or ERR2221163.contigs.RAST.CDS.292. MetaNetX MNXR68191.
- 8-methyl-3-oxo-nonanoyl-ACP + proton + Nicotinamide adenine dinucleotide phosphate - reduced ⇌ 8-methyl-3-hydroxy-nonanoyl-ACP + Nicotinamide adenine dinucleotide phosphate in the cytoplasm. 8-methyl-3-oxo-nonanoyl-ACPNADP+ oxidoreductase (EC 1.1.1.100), encoded by ERR2221163.contigs.RAST.CDS.396 or ERR2221163.contigs.RAST.CDS.292. MetaNetX MNXR27692.
- 10-methyl-3-hydroxy-dodecanoyl-ACP → 10-methyl-trans-dodec-2-enoyl-ACP + Water in the cytoplasm. 10-methyl-3-hydroxy-dodecanoyl-ACP hydro-lyase (EC 4.2.1.59), no gene assigned. MetaNetX MNXR27647.
- 10-methyl-trans-dodec-2-enoyl-ACP + proton + Nicotinamide adenine dinucleotide - reduced → 10-methyl-dodecanoyl-ACP + Nicotinamide adenine dinucleotide in the cytoplasm. 10-methyl-trans-dodec-2-enoyl-ACPNAD+ oxidoreductase (A-specific) (EC 1.3.1.9), no gene assigned. MetaNetX MNXR27710.
- 10-methyl-dodecanoyl-ACP + proton + Malonyl-[acyl-carrier protein] → 12-methyl-3-oxo-tetra-decanoyl-ACP + acyl carrier protein + Carbon dioxide in the cytoplasm. 10-methyl-dodecanoyl-ACPmalonyl-[acyl-carrier-protein] C-acyltransferase (decarboxylating) (EC 2.3.1.41), no gene assigned. MetaNetX MNXR47558.
- 12-methyl-3-oxo-tetra-decanoyl-ACP + proton + Nicotinamide adenine dinucleotide phosphate - reduced ⇌ 12-methyl-3-hydroxy-tetra-decanoyl-ACP + Nicotinamide adenine dinucleotide phosphate in the cytoplasm. 12-methyl-3-oxo-tetra-decanoyl-ACPNADP+ oxidoreductase (EC 1.1.1.100), encoded by ERR2221163.contigs.RAST.CDS.292 or ERR2221163.contigs.RAST.CDS.396. MetaNetX MNXR27650.
- 12-methyl-3-hydroxy-tetra-decanoyl-ACP → 12-methyl-trans-tetra-dec-2-enoyl-ACP + Water in the cytoplasm. 12-methyl-3-hydroxy-tetra-decanoyl-ACP hydro-lyase (EC 4.2.1.59), no gene assigned. MetaNetX MNXR27651.
- 12-methyl-trans-tetra-dec-2-enoyl-ACP + proton + Nicotinamide adenine dinucleotide - reduced → 12-methyl-tetra-decanoyl-ACP + Nicotinamide adenine dinucleotide in the cytoplasm. 12-methyl-trans-tetra-dec-2-enoyl-ACPNAD+ oxidoreductase (A-specific) (EC 1.3.1.9), no gene assigned. MetaNetX MNXR27711.
- 12-methyl-tetra-decanoyl-ACP + proton + Malonyl-[acyl-carrier protein] → 14-methyl-3-oxo-hexa-decanoyl-ACP + acyl carrier protein + Carbon dioxide in the cytoplasm. 12-methyl-tetra-decanoyl-ACPmalonyl-[acyl-carrier-protein] C-acyltransferase (decarboxylating) (EC 2.3.1.41), no gene assigned. MetaNetX MNXR47559.
- 14-methyl-3-oxo-hexa-decanoyl-ACP + proton + Nicotinamide adenine dinucleotide phosphate - reduced ⇌ 14-methyl-3-hydroxy-hexa-decanoyl-ACP + Nicotinamide adenine dinucleotide phosphate in the cytoplasm. 14-methyl-3-oxo-hexa-decanoyl-ACPNADP+ oxidoreductase (EC 1.1.1.100), encoded by ERR2221163.contigs.RAST.CDS.396 or ERR2221163.contigs.RAST.CDS.292. MetaNetX MNXR27654.
- 14-methyl-3-hydroxy-hexa-decanoyl-ACP → 14-methyl-trans-hexa-dec-2-enoyl-ACP + Water in the cytoplasm. 14-methyl-3-hydroxy-hexa-decanoyl-ACP hydro-lyase (EC 4.2.1.59), no gene assigned. MetaNetX MNXR27655.
- 14-methyl-trans-hexa-dec-2-enoyl-ACP + proton + Nicotinamide adenine dinucleotide - reduced → 14-methyl-hexa-decanoyl-ACP + Nicotinamide adenine dinucleotide in the cytoplasm. 14-methyl-trans-hexa-dec-2-enoyl-ACPNAD+ oxidoreductase (A-specific) (EC 1.3.1.9), no gene assigned. MetaNetX MNXR27712.
- acyl carrier protein + ATP + octadecanoate (n-C18:0) → AMP + Octadecanoyl-ACP (n-C18:0ACP) + Diphosphate in the cytoplasm. acyl-[acyl-carrier-protein] synthetase  (n-C18:0) (EC 6.2.1.20), no gene assigned. MetaNetX MNXR81446.
- 7 acyl carrier protein + 7 Carbon dioxide + 8 Water + 16 Nicotinamide adenine dinucleotide phosphate + Octadecanoyl-ACP (n-C18:0ACP) → Acetoacetyl-ACP + 23 proton + 7 Malonyl-[acyl-carrier protein] + 16 Nicotinamide adenine dinucleotide phosphate - reduced in the cytoplasm. Fatty acid biosynthesis (n-C18:0), reversed, no gene assigned. MetaNetX MNXR47354.
- Acetoacetyl-ACP + proton + Nicotinamide adenine dinucleotide phosphate - reduced ⇌ (3R)-3-Hydroxyacyl-[acyl-carrier protein] + Nicotinamide adenine dinucleotide phosphate in the cytoplasm. 3-oxoacyl-[acyl-carrier-protein] reductase (n-C4:0) (EC 1.1.1.100), encoded by ERR2221163.contigs.RAST.CDS.396 or ERR2221163.contigs.RAST.CDS.292. MetaNetX MNXR74285.
- 11-methyl-dodecanoyl-ACP + proton + Malonyl-[acyl-carrier protein] → 13-methyl-3-oxo-tetra-decanoyl-ACP + acyl carrier protein + Carbon dioxide in the cytoplasm. 11-methyl-dodecanoyl-ACPmalonyl-[acyl-carrier-protein] C-acyltransferase (decarboxylating) (EC 2.3.1.41), no gene assigned. MetaNetX MNXR47565.
- 13-methyl-3-oxo-tetra-decanoyl-ACP + proton + Nicotinamide adenine dinucleotide phosphate - reduced ⇌ 13-methyl-3-hydroxy-tetra-decanoyl-ACP + Nicotinamide adenine dinucleotide phosphate in the cytoplasm. 13-methyl-3-oxo-tetra-decanoyl-ACPNADP+ oxidoreductase (EC 1.1.1.100), encoded by ERR2221163.contigs.RAST.CDS.396 or ERR2221163.contigs.RAST.CDS.292. MetaNetX MNXR27675.
- 13-methyl-3-hydroxy-tetra-decanoyl-ACP → 13-methyl-trans-tetra-dec-2-enoyl-ACP + Water in the cytoplasm. 13-methyl-3-hydroxy-tetra-decanoyl-ACP hydro-lyase (EC 4.2.1.59), no gene assigned. MetaNetX MNXR27676.
- 13-methyl-trans-tetra-dec-2-enoyl-ACP + proton + Nicotinamide adenine dinucleotide - reduced → 13-methyl-tetra-decanoyl-ACP + Nicotinamide adenine dinucleotide in the cytoplasm. 13-methyl-trans-tetra-dec-2-enoyl-ACPNAD+ oxidoreductase (A-specific) (EC 1.3.1.9), no gene assigned. MetaNetX MNXR27717.
- 13-methyl-tetra-decanoyl-ACP + proton + Malonyl-[acyl-carrier protein] → 15-methyl-3-oxo-hexa-decanoyl-ACP + acyl carrier protein + Carbon dioxide in the cytoplasm. 13-methyl-tetra-decanoyl-ACPmalonyl-[acyl-carrier-protein] C-acyltransferase (decarboxylating) (EC 2.3.1.41), no gene assigned. MetaNetX MNXR47566.
- 15-methyl-3-oxo-hexa-decanoyl-ACP + proton + Nicotinamide adenine dinucleotide phosphate - reduced ⇌ 15-methyl-3-hydroxy-hexa-decanoyl-ACP + Nicotinamide adenine dinucleotide phosphate in the cytoplasm. 15-methyl-3-oxo-hexa-decanoyl-ACPNADP+ oxidoreductase (EC 1.1.1.100), encoded by ERR2221163.contigs.RAST.CDS.396 or ERR2221163.contigs.RAST.CDS.292. MetaNetX MNXR27679.
- 15-methyl-3-hydroxy-hexa-decanoyl-ACP → 15-methyl-trans-hexa-dec-2-enoyl-ACP + Water in the cytoplasm. 15-methyl-3-hydroxy-hexa-decanoyl-ACP hydro-lyase (EC 4.2.1.59), no gene assigned. MetaNetX MNXR27680.
- 15-methyl-trans-hexa-dec-2-enoyl-ACP + proton + Nicotinamide adenine dinucleotide - reduced → 15-methyl-hexa-decanoyl-ACP + Nicotinamide adenine dinucleotide in the cytoplasm. 15-methyl-trans-hexa-dec-2-enoyl-ACPNAD+ oxidoreductase (A-specific) (EC 1.3.1.9), no gene assigned. MetaNetX MNXR27718.
- 3-methylbutanoyl-ACP,isovaleryl-ACP + proton + Malonyl-[acyl-carrier protein] → 5-methyl-3-oxo-hexanoyl-ACP + acyl carrier protein + Carbon dioxide in the cytoplasm. 3-methylbutanoyl-ACPmalonyl-[acyl-carrier-protein] C-acyltransferase (decarboxylating) (EC 2.3.1.41), no gene assigned. MetaNetX MNXR47561.
- 5-methyl-3-oxo-hexanoyl-ACP + proton + Nicotinamide adenine dinucleotide phosphate - reduced ⇌ 5-methyl-3-hydroxy-hexanoyl-ACP + Nicotinamide adenine dinucleotide phosphate in the cytoplasm. 5-methyl-3-oxo-hexanoyl-ACPNADP+ oxidoreductase (EC 1.1.1.100), encoded by ERR2221163.contigs.RAST.CDS.292 or ERR2221163.contigs.RAST.CDS.396. MetaNetX MNXR27659.
- 5-methyl-3-hydroxy-hexanoyl-ACP → 5-methyl-trans-hex-2-enoyl-ACP + Water in the cytoplasm. 5-methyl-3-hydroxy-hexanoyl-ACP hydro-lyase (EC 4.2.1.59), no gene assigned. MetaNetX MNXR27660.
- 5-methyl-trans-hex-2-enoyl-ACP + proton + Nicotinamide adenine dinucleotide - reduced → 5-methyl-hexanoyl-ACP + Nicotinamide adenine dinucleotide in the cytoplasm. 5-methyl-trans-hex-2-enoyl-ACPNAD+ oxidoreductase (A-specific) (EC 1.3.1.9), no gene assigned. MetaNetX MNXR27713.
- 5-methyl-hexanoyl-ACP + proton + Malonyl-[acyl-carrier protein] → 7-methyl-3-oxo-octanoyl-ACP + acyl carrier protein + Carbon dioxide in the cytoplasm. 5-methyl-hexanoyl-ACPmalonyl-[acyl-carrier-protein] C-acyltransferase (decarboxylating) (EC 2.3.1.41), no gene assigned. MetaNetX MNXR47562.
- 7-methyl-3-oxo-octanoyl-ACP + proton + Nicotinamide adenine dinucleotide phosphate - reduced ⇌ 7-methyl-3-hydroxy-octanoyl-ACP + Nicotinamide adenine dinucleotide phosphate in the cytoplasm. 7-methyl-3-oxo-octanoyl-ACPNADP+ oxidoreductase (EC 1.1.1.100), encoded by ERR2221163.contigs.RAST.CDS.292 or ERR2221163.contigs.RAST.CDS.396. MetaNetX MNXR27663.
- 7-methyl-3-hydroxy-octanoyl-ACP → 7-methyl-trans-oct-2-enoyl-ACP + Water in the cytoplasm. 7-methyl-3-hydroxy-octanoyl-ACP hydro-lyase (EC 4.2.1.59), no gene assigned. MetaNetX MNXR27664.
- 7-methyl-trans-oct-2-enoyl-ACP + proton + Nicotinamide adenine dinucleotide - reduced → 7-methyl-octanoyl-ACP + Nicotinamide adenine dinucleotide in the cytoplasm. 7-methyl-trans-oct-2-enoyl-ACPNAD+ oxidoreductase (A-specific) (EC 1.3.1.9), no gene assigned. MetaNetX MNXR27714.
- 7-methyl-octanoyl-ACP + proton + Malonyl-[acyl-carrier protein] → 9-methyl-3-oxo-decanoyl-ACP + acyl carrier protein + Carbon dioxide in the cytoplasm. 7-methyl-octanoyl-ACPmalonyl-[acyl-carrier-protein] C-acyltransferase (decarboxylating) (EC 2.3.1.41), no gene assigned. MetaNetX MNXR47563.
- 9-methyl-3-oxo-decanoyl-ACP + proton + Nicotinamide adenine dinucleotide phosphate - reduced ⇌ 9-methyl-3-hydroxy-decanoyl-ACP + Nicotinamide adenine dinucleotide phosphate in the cytoplasm. 9-methyl-3-oxo-decanoyl-ACPNADP+ oxidoreductase (EC 1.1.1.100), encoded by ERR2221163.contigs.RAST.CDS.292 or ERR2221163.contigs.RAST.CDS.396. MetaNetX MNXR27667.
- 9-methyl-3-hydroxy-decanoyl-ACP → 9-methyl-trans-dec-2-enoyl-ACP + Water in the cytoplasm. 9-methyl-3-hydroxy-decanoyl-ACP hydro-lyase (EC 4.2.1.59), no gene assigned. MetaNetX MNXR27668.
- 9-methyl-trans-dec-2-enoyl-ACP + proton + Nicotinamide adenine dinucleotide - reduced → 9-methyl-decanoyl-ACP + Nicotinamide adenine dinucleotide in the cytoplasm. 9-methyl-trans-dec-2-enoyl-ACPNAD+ oxidoreductase (A-specific) (EC 1.3.1.9), no gene assigned. MetaNetX MNXR27715.
- 9-methyl-decanoyl-ACP + proton + Malonyl-[acyl-carrier protein] → 11-methyl-3-oxo-dodecanoyl-ACP + acyl carrier protein + Carbon dioxide in the cytoplasm. 9-methyl-decanoyl-ACPmalonyl-[acyl-carrier-protein] C-acyltransferase (decarboxylating) (EC 2.3.1.41), no gene assigned. MetaNetX MNXR47564.
- 11-methyl-3-oxo-dodecanoyl-ACP + proton + Nicotinamide adenine dinucleotide phosphate - reduced ⇌ 11-methyl-3-hydroxy-dodecanoyl-ACP + Nicotinamide adenine dinucleotide phosphate in the cytoplasm. 11-methyl-3-oxo-dodecanoyl-ACPNADP+ oxidoreductase (EC 1.1.1.100), encoded by ERR2221163.contigs.RAST.CDS.292 or ERR2221163.contigs.RAST.CDS.396. MetaNetX MNXR27671.
- 11-methyl-3-hydroxy-dodecanoyl-ACP → 11-methyl-trans-dodec-2-enoyl-ACP + Water in the cytoplasm. 11-methyl-3-hydroxy-dodecanoyl-ACP hydro-lyase (EC 4.2.1.59), no gene assigned. MetaNetX MNXR27672.
- 11-methyl-trans-dodec-2-enoyl-ACP + proton + Nicotinamide adenine dinucleotide - reduced → 11-methyl-dodecanoyl-ACP + Nicotinamide adenine dinucleotide in the cytoplasm. 11-methyl-trans-dodec-2-enoyl-ACPNAD+ oxidoreductase (A-specific) (EC 1.3.1.9), no gene assigned. MetaNetX MNXR27716.
- 2-methylbutanoyl-ACP,2-methylbutyryl-ACP + proton + Malonyl-[acyl-carrier protein] → 4-methyl-3-oxo-hexanoyl-ACP + acyl carrier protein + Carbon dioxide in the cytoplasm. 4-methyl-3-oxo-hexanoyl-ACPmalonyl-[acyl-carrier-protein] C-acyltransferase (decarboxylating) (EC 2.3.1.41), no gene assigned. MetaNetX MNXR47554.
- 4-methyl-3-oxo-hexanoyl-ACP + proton + Nicotinamide adenine dinucleotide phosphate - reduced ⇌ 4-methyl-3-hydroxy-hexanoyl-ACP + Nicotinamide adenine dinucleotide phosphate in the cytoplasm. 4-methyl-3-oxo-hexanoyl-ACPNADP+ oxidoreductase (EC 1.1.1.100), encoded by ERR2221163.contigs.RAST.CDS.396 or ERR2221163.contigs.RAST.CDS.292. MetaNetX MNXR27634.
- 4-methyl-3-hydroxy-hexanoyl-ACP → 4-methyl-trans-hex-2-enoyl-ACP + Water in the cytoplasm. 4-methyl-3-hydroxy-hexanoyl-ACP hydro-lyase (EC 4.2.1.59), no gene assigned. MetaNetX MNXR27635.
- 4-methyl-trans-hex-2-enoyl-ACP + proton + Nicotinamide adenine dinucleotide - reduced → 4-methyl-hexanoyl-ACP + Nicotinamide adenine dinucleotide in the cytoplasm. 4-methyl-trans-hex-2-enoyl-ACPNAD+ oxidoreductase (A-specific) (EC 1.3.1.9), no gene assigned. MetaNetX MNXR27707.
- 4-methyl-hexanoyl-ACP + proton + Malonyl-[acyl-carrier protein] → 6-methyl-3-oxo-octanoyl-ACP + acyl carrier protein + Carbon dioxide in the cytoplasm. 4-methyl-hexanoyl-ACPmalonyl-[acyl-carrier-protein] C-acyltransferase (decarboxylating) (EC 2.3.1.41), no gene assigned. MetaNetX MNXR47555.
- 6-methyl-3-oxo-octanoyl-ACP + proton + Nicotinamide adenine dinucleotide phosphate - reduced ⇌ 6-methyl-3-hydroxy-octanoyl-ACP + Nicotinamide adenine dinucleotide phosphate in the cytoplasm. 6-methyl-3-oxo-octanoyl-ACPNADP+ oxidoreductase (EC 1.1.1.100), encoded by ERR2221163.contigs.RAST.CDS.396 or ERR2221163.contigs.RAST.CDS.292. MetaNetX MNXR27638.
- 6-methyl-3-hydroxy-octanoyl-ACP → 6-methyl-trans-oct-2-enoyl-ACP + Water in the cytoplasm. 6-methyl-3-hydroxy-octanoyl-ACP hydro-lyase (EC 4.2.1.59), no gene assigned. MetaNetX MNXR27639.
- 6-methyl-trans-oct-2-enoyl-ACP + proton + Nicotinamide adenine dinucleotide - reduced → 6-methyl-octanoyl-ACP + Nicotinamide adenine dinucleotide in the cytoplasm. 6-methyl-trans-oct-2-enoyl-ACPNAD+ oxidoreductase (A-specific) (EC 1.3.1.9), no gene assigned. MetaNetX MNXR27708.
- 6-methyl-octanoyl-ACP + proton + Malonyl-[acyl-carrier protein] → 8-methyl-3-oxo-decanoyl-ACP + acyl carrier protein + Carbon dioxide in the cytoplasm. 6-methyl-octanoyl-ACPmalonyl-[acyl-carrier-protein] C-acyltransferase (decarboxylating) (EC 2.3.1.41), no gene assigned. MetaNetX MNXR47556.
- 8-methyl-3-oxo-decanoyl-ACP + proton + Nicotinamide adenine dinucleotide phosphate - reduced ⇌ 8-methyl-3-hydroxy-decanoyl-ACP + Nicotinamide adenine dinucleotide phosphate in the cytoplasm. 8-methyl-3-oxo-decanoyl-ACPNADP+ oxidoreductase (EC 1.1.1.100), encoded by ERR2221163.contigs.RAST.CDS.292 or ERR2221163.contigs.RAST.CDS.396. MetaNetX MNXR27642.
- 8-methyl-3-hydroxy-decanoyl-ACP → 8-methyl-trans-dec-2-enoyl-ACP + Water in the cytoplasm. 8-methyl-3-hydroxy-decanoyl-ACP hydro-lyase (EC 4.2.1.59), no gene assigned. MetaNetX MNXR27643.
- 8-methyl-trans-dec-2-enoyl-ACP + proton + Nicotinamide adenine dinucleotide - reduced → 8-methyl-decanoyl-ACP + Nicotinamide adenine dinucleotide in the cytoplasm. 8-methyl-trans-dec-2-enoyl-ACPNAD+ oxidoreductase (A-specific) (EC 1.3.1.9), no gene assigned. MetaNetX MNXR27709.
- 8-methyl-decanoyl-ACP + proton + Malonyl-[acyl-carrier protein] → 10-methyl-3-oxo-dodecanoyl-ACP + acyl carrier protein + Carbon dioxide in the cytoplasm. 8-methyl-decanoyl-ACPmalonyl-[acyl-carrier-protein] C-acyltransferase (decarboxylating) (EC 2.3.1.41), no gene assigned. MetaNetX MNXR47557.
- 10-methyl-3-oxo-dodecanoyl-ACP + proton + Nicotinamide adenine dinucleotide phosphate - reduced ⇌ 10-methyl-3-hydroxy-dodecanoyl-ACP + Nicotinamide adenine dinucleotide phosphate in the cytoplasm. 10-methyl-3-oxo-dodecanoyl-ACPNADP+ oxidoreductase (EC 1.1.1.100), encoded by ERR2221163.contigs.RAST.CDS.292 or ERR2221163.contigs.RAST.CDS.396. MetaNetX MNXR27646.

Genes: ERR2221163.contigs.RAST.CDS.292, ERR2221163.contigs.RAST.CDS.396